One subsystem of The Consensus Genome-Scale Metabolic Model of Yeast (ModelSEED/ModelSEEDDatabase), a genome-scale metabolic model of an organism or community that the file does not name: 50 reactions and 47 genes.

reaction | equation | compartment | EC | gene rule | PMID
(S)-lactate:ferricytochrome-c 2-oxidoreductase | (S)-lactate [cytoplasm] + 2 ferricytochrome c [mitochondrion] → 2 ferrocytochrome c [mitochondrion] + pyruvate [cytoplasm] | several | 1.1.2.3 | (COBRAProtein243 and COBRAProtein654) or (COBRAProtein496 and COBRAProtein654) | -
pyruvate carboxylase | ATP + bicarbonate + pyruvate → ADP + H+ + oxaloacetate + phosphate | cytoplasm | 6.4.1.1 | COBRAProtein82 or COBRAProtein311 | -
malate dehydrogenase, cytoplasmic | (S)-malate + NAD ⇌ H+ + NADH + oxaloacetate | cytoplasm | 1.1.1.37 | COBRAProtein780 | 11914276
phosphoenolpyruvate carboxykinase | ATP + oxaloacetate → ADP + carbon dioxide + phosphoenolpyruvate | cytoplasm | 4.1.1.49 | COBRAProtein570 | -
pyruvate kinase | ADP + H+ + phosphoenolpyruvate → ATP + pyruvate | cytoplasm | 2.7.1.40 | COBRAProtein11 or COBRAProtein834 | 6185493
acetyl-CoA synthetase nuclear | acetate + ATP + coenzyme A → acetyl-CoA + AMP + diphosphate | nucleus | 6.2.1.1 | COBRAProtein605 | 16857587
homocitrate synthase | 2-oxoglutarate + acetyl-CoA + H2O → coenzyme A + H+ + homocitrate | nucleus | 2.3.3.14 | COBRAProtein141 or COBRAProtein148 | -
aldehyde dehydrogenase (acetylaldehyde, NAD) | acetaldehyde + H2O + NAD → acetate + 2 H+ + NADH | mitochondrion | 1.2.1.5 | COBRAProtein837 | 15256563
acetyl-CoA synthetase | acetate + ATP + coenzyme A → acetyl-CoA + AMP + diphosphate | mitochondrion | 6.2.1.1 | COBRAProtein13 | -
2-isopropylmalate synthase | 3-methyl-2-oxobutanoate + acetyl-CoA + H2O → 2-isopropylmalate + coenzyme A + H+ | mitochondrion | 2.3.3.13 | COBRAProtein725 | 6090272
acetyl-CoA C-acetyltransferase | 2 acetyl-CoA ⇌ acetoacetyl-CoA + coenzyme A | mitochondrion | 2.3.1.9 | COBRAProtein843 | -
acetyl-Coa carboxylase | acetyl-CoA + ATP + bicarbonate → ADP + H+ + malonyl-CoA + phosphate | mitochondrion | 6.3.4.14, 6.4.1.2 | COBRAProtein692 | 14761959
acetyl-CoA hydrolase | acetyl-CoA + H2O → acetate + coenzyme A + H+ | mitochondrion | 3.1.2.1 | COBRAProtein21 | -
succinyl-CoA:acetate CoA transferase | acetate + succinyl-CoA ⇌ acetyl-CoA + succinate | mitochondrion | 3.1.2.1 | COBRAProtein21 | 19298859
homocitrate synthase | 2-oxoglutarate + acetyl-CoA + H2O → coenzyme A + H+ + homocitrate | mitochondrion | 2.3.3.14 | COBRAProtein141 or COBRAProtein148 | -
aldehyde dehydrogenase (acetylaldehyde, NADP) | acetaldehyde + H2O + NADP(+) → acetate + 2 H+ + NADPH | mitochondrion | 1.2.1.5 | COBRAProtein274 or COBRAProtein837 | 15256563
aldehyde dehydrogenase (indole-3-acetaldehyde, NAD) | H2O + indol-3-ylacetaldehyde + NAD → 2 H+ + indole-3-acetate + NADH | mitochondrion | 1.2.1.5 | COBRAProtein837 | -
aldehyde dehydrogenase (indole-3-acetaldehyde, NADP) | H2O + indol-3-ylacetaldehyde + NADP(+) → 2 H+ + indole-3-acetate + NADPH | mitochondrion | 1.2.1.5 | COBRAProtein274 or COBRAProtein837 | 9675847
Aminobutyraldehyde dehydrogenase | 4-aminobutanal + H2O + NAD → gamma-aminobutyrate + 2 H+ + NADH | mitochondrion | 1.2.1.5 | COBRAProtein837 | -
fumarase | fumarate + H2O ⇌ (S)-malate | mitochondrion | 4.2.1.2 | COBRAProtein875 | 9627400
malate dehydrogenase | (S)-malate + NAD ⇌ H+ + NADH + oxaloacetate | mitochondrion | 1.1.1.37 | COBRAProtein532 | 9175438
malic enzyme (NAD) | (S)-malate + NAD → carbon dioxide + NADH + pyruvate | mitochondrion | 1.1.1.38 | COBRAProtein526 | 9603875, 15491864, 22851014
pyruvate dehydrogenase | coenzyme A + NAD + pyruvate → acetyl-CoA + carbon dioxide + NADH | mitochondrion | 1.2.4.1, 1.8.1.4, 2.3.1.12 | COBRAProtein83 and COBRAProtein285 and COBRAProtein290 and COBRAProtein364 and COBRAProtein722 | 8433986
malic enzyme (NADP) | (S)-malate + NADP(+) → carbon dioxide + NADPH + pyruvate | mitochondrion | 1.1.1.38 | COBRAProtein526 | 9603875, 15491864, 22851014
fumarase, cytoplasmic | fumarate + H2O ⇌ (S)-malate | cytoplasm | 4.2.1.2 | COBRAProtein875 | 11585823, 20231875
glycine cleavage system | L-glycine + NAD + THF → 5,10-methylenetetrahydrofolate + ammonium + carbon dioxide + NADH | mitochondrion | 1.4.4.2, 1.8.1.4, 2.1.2.10 | COBRAProtein12 and COBRAProtein160 and COBRAProtein290 and COBRAProtein689 | -
hydroxyacylglutathione hydrolase | (R)-S-lactoylglutathione + H2O → (R)-lactate + glutathione + H+ | mitochondrion | 3.1.2.6 | COBRAProtein788 | -
(R)-lactate:ferricytochrome-c 2-oxidoreductase | (R)-lactate + 2 ferricytochrome c → 2 ferrocytochrome c + pyruvate | mitochondrion | 1.1.2.4, 1.1.99.- | (COBRAProtein147 and COBRAProtein243) or (COBRAProtein147 and COBRAProtein496) | -
L-lactaldehyde:NADP+ 1-oxidoreductase | H+ + methylglyoxal + NADPH → (S)-lactaldehyde + NADP(+) | cytoplasm | 1.1.1.-, 1.1.1.21, 1.1.1.265, 1.1.1.283 | COBRAProtein416 or COBRAProtein784 | 12722185
aldehyde dehydrogenase (acetaldehyde, NADP) | acetaldehyde + H2O + NADP(+) → acetate + 2 H+ + NADPH | cytoplasm | 1.2.1.4 | COBRAProtein849 | 15256563
acetyl-CoA synthetase | acetate + ATP + coenzyme A → acetyl-CoA + AMP + diphosphate | cytoplasm | 6.2.1.1 | COBRAProtein13 or COBRAProtein605 | 8910545
2-isopropylmalate synthase | 3-methyl-2-oxobutanoate + acetyl-CoA + H2O → 2-isopropylmalate + coenzyme A + H+ | cytoplasm | 2.3.3.13 | COBRAProtein725 or COBRAProtein797 | 6090272
acetyl-CoA C-acetyltransferase | 2 acetyl-CoA ⇌ acetoacetyl-CoA + coenzyme A | cytoplasm | 2.3.1.9 | COBRAProtein843 | -
acetyl-CoA carboxylase, reaction | acetyl-CoA + ATP + bicarbonate → ADP + H+ + malonyl-CoA + phosphate | cytoplasm | 6.3.4.14 | COBRAProtein142 and COBRAProtein752 | -
malate synthase | acetyl-CoA + glyoxylate + H2O → (S)-malate + coenzyme A + H+ | cytoplasm | 2.3.3.9 | COBRAProtein456 or COBRAProtein727 | -
aldehyde dehydrogenase (indole-3-acetaldehyde, NADP) | H2O + indol-3-ylacetaldehyde + NADP(+) → 2 H+ + indole-3-acetate + NADPH | cytoplasm | 1.2.1.4 | COBRAProtein849 | -
malate synthase | acetyl-CoA + glyoxylate + H2O → (S)-malate + coenzyme A + H+ | peroxisome | 2.3.3.9 | COBRAProtein727 | 11846793
malate dehydrogenase, peroxisomal | (S)-malate + NAD ⇌ H+ + NADH + oxaloacetate | peroxisome | 1.1.1.37 | COBRAProtein133 | 9175438
tetrahydrofolate aminomethyltransferase | 5,10-methenyl-THF + H2O → 5-formyltetrahydrofolic acid + H+ | mitochondrion | 1.4.4.2, 1.8.1.4, 2.1.2.10 | COBRAProtein12 and COBRAProtein160 and COBRAProtein290 and COBRAProtein689 | -
(R)-lactate:ferricytochrome-c 2-oxidoreductase | (R)-lactate [cytoplasm] + 2 ferricytochrome c [mitochondrion] → 2 ferrocytochrome c [mitochondrion] + pyruvate [cytoplasm] | several | 1.1.2.4, 1.1.99.- | (COBRAProtein146 and COBRAProtein243) or (COBRAProtein146 and COBRAProtein496) or (COBRAProtein243 and COBRAProtein252) or (COBRAProtein252 and COBRAProtein496) | -
glycine-cleavage complex (lipoamide) | H+ + L-glycine + lipoamide → carbon dioxide + S(8)-aminomethyldihydrolipoamide | mitochondrion | 1.4.4.2, 1.8.1.4, 2.1.2.10 | COBRAProtein12 and COBRAProtein160 and COBRAProtein290 and COBRAProtein689 | -
glycine-cleavage system (lipoamide) | S(8)-aminomethyldihydrolipoamide + THF → 5,10-methylenetetrahydrofolate + ammonium + dihydrolipoamide | mitochondrion | 1.4.4.2, 1.8.1.4, 2.1.2.10 | COBRAProtein12 and COBRAProtein160 and COBRAProtein290 and COBRAProtein689 | -
glycine-cleavage complex (lipoamide) | dihydrolipoamide + NAD → H+ + lipoamide + NADH | mitochondrion | 1.2.4.2, 1.4.4.2, 1.8.1.4, 2.1.2.10, 2.3.1.61 | (COBRAProtein12 and COBRAProtein160 and COBRAProtein290 and COBRAProtein689) or (COBRAProtein176 and COBRAProtein290 and COBRAProtein446) | -
oxoglutarate dehydrogenase (lipoamide) | 2-oxoglutarate + H+ + lipoamide → carbon dioxide + S(8)-succinyldihydrolipoamide | mitochondrion | 1.2.4.2, 1.8.1.4, 2.3.1.61 | COBRAProtein176 and COBRAProtein290 and COBRAProtein446 | 10224250
oxoglutarate dehydrogenase (dihydrolipoamide S-succinyltransferase) | coenzyme A + S(8)-succinyldihydrolipoamide → dihydrolipoamide + succinyl-CoA | mitochondrion | 1.2.4.2, 1.8.1.4, 2.3.1.61 | COBRAProtein176 and COBRAProtein290 and COBRAProtein446 | 2178788
glycine-cleavage complex (lipoylprotein) | H+ + L-glycine + lipoylprotein → carbon dioxide + S(8)-aminomethyldihydrolipoylprotein | mitochondrion | 1.4.4.2, 1.8.1.4, 2.1.2.10 | COBRAProtein12 and COBRAProtein160 and COBRAProtein290 and COBRAProtein689 | -
glycine-cleavage complex (lipoylprotein) | S(8)-aminomethyldihydrolipoylprotein + THF → 5,10-methylenetetrahydrofolate + ammonium + dihydrolipoylprotein | mitochondrion | 1.4.4.2, 1.8.1.4, 2.1.2.10 | COBRAProtein12 and COBRAProtein160 and COBRAProtein290 and COBRAProtein689 | -
glycine-cleavage complex (lipoylprotein) | dihydrolipoylprotein + NAD → H+ + lipoylprotein + NADH | mitochondrion | 1.4.4.2, 1.8.1.4, 2.1.2.10 | COBRAProtein12 and COBRAProtein160 and COBRAProtein290 and COBRAProtein689 | -
hydroxyacylglutathione hydrolase | (R)-S-lactoylglutathione + H2O → (R)-lactate + glutathione + H+ | cytoplasm | 3.1.2.6 | COBRAProtein191 | -
lactoylglutathione lyase | glutathione + methylglyoxal → (R)-S-lactoylglutathione | cytoplasm | 4.4.1.5 | COBRAProtein649 | -

Genes: COBRAProtein146, COBRAProtein243, COBRAProtein496, COBRAProtein252, COBRAProtein147, COBRAProtein654, COBRAProtein725, COBRAProtein797, COBRAProtein843, COBRAProtein692, COBRAProtein142, COBRAProtein752, COBRAProtein21, COBRAProtein13, COBRAProtein605, COBRAProtein849, COBRAProtein837, COBRAProtein274, COBRAProtein875, COBRAProtein12, COBRAProtein160, COBRAProtein290, COBRAProtein689, COBRAProtein176, COBRAProtein446, COBRAProtein141, COBRAProtein148, COBRAProtein191, COBRAProtein788, COBRAProtein416, COBRAProtein784, COBRAProtein649, COBRAProtein532, COBRAProtein780, COBRAProtein133, COBRAProtein456, COBRAProtein727, COBRAProtein526, COBRAProtein570, COBRAProtein82, COBRAProtein311, COBRAProtein83, COBRAProtein285, COBRAProtein364, COBRAProtein722, COBRAProtein11, COBRAProtein834

Subsystem: Pyruvate metabolism